Transport in Orientia tsutsugamushi
Subsystem of 784.27 (emmamglass/PATHGENN), a genome-scale metabolic model of Orientia tsutsugamushi. It holds 50 reactions.
The model file names no subsystems; reactions are grouped by the subsystem or pathway that their identifiers have in BiGG, VMH, KEGG or MetaCyc, so a group may be only a fragment of its pathway.

reaction | equation | compartment | EC | gene rule | PMID
rxn44825_c: Cotransport of L-histidine and H+ | 2 H+ [extracellular] + 2 L-Histidine [extracellular] <-> 2 L-Histidine [cytosol] + 2 H+ [cytosol] | several | - | - | -
rxn29888_c: Folate Transport (Plasma Membrane) | Folate [extracellular] <-> Folate [cytosol] | several | - | - | -
rxn10175_c: Fructose transport via PEP:Pyr PTS (f6p generating) | D-Fructose [extracellular] + Phosphoenolpyruvate [cytosol] -> D-fructose-6-phosphate [cytosol] + Pyruvate [cytosol] | several | - | - | -
rxn12615_c: Oxalate transport via proton symport | Oxalate [extracellular] + 2 H+ [extracellular] <-> Oxalate [cytosol] + 2 H+ [cytosol] | several | - | - | -
rxn34088_c: JM_Cre_733 | Oxaloacetate [extracellular] + Citrate [extracellular] + H+ [extracellular] <-> Oxaloacetate [cytosol] + H+ [cytosol] + Citrate [cytosol] | several | - | - | -
rxn46442_c | Malonate [extracellular] + Na+ [extracellular] + H+ [extracellular] <-> Na+ [cytosol] + CO2 [cytosol] + Acetate [cytosol] | several | 7.2.4.d | - | -
rxn47859_c: Cotransport of L-alanine and H+ | 2 L-Alanine [extracellular] + 2 H+ [extracellular] <-> 2 L-Alanine [cytosol] + 2 H+ [cytosol] | several | - | - | -
rxn05245_c: Trans-Rxnbwi-115362.Ce.Maizeexp.Val_Val | L-Valine [extracellular] <-> L-Valine [cytosol] | several | - | - | -
rxn05625_c: Nitrite Transport In Via Proton Symport, Reversible | Nitrite [extracellular] + H+ [extracellular] <-> H+ [cytosol] + Nitrite [cytosol] | several | - | - | -
rxn40745_c: Cotransport of L-phenylalanine and H+ | 2 L-Phenylalanine [extracellular] + 2 H+ [extracellular] <-> 2 L-Phenylalanine [cytosol] + 2 H+ [cytosol] | several | - | - | -
rxn47074_c: Cotransport of L-cysteine and H+ | 2 L-Cysteine [extracellular] + 2 H+ [extracellular] <-> 2 H+ [cytosol] + 2 L-Cysteine [cytosol] | several | - | - | -
rxn09018_c: nitrite Reductase (Ubiquinole-8, periplasm) | 3 Ubiquinol-8 [extracellular] + H+ [extracellular] + Nitrite [extracellular] -> 2 H2O [cytosol] + NH3 [cytosol] + 3 Ubiquinone-8 [cytosol] | several | - | - | -
rxn30534_c: Tetrathionate Reductase | Tetrathionate [extracellular] + Ubiquinol-8 [extracellular] <-> 2 H2S2O3 [cytosol] + Ubiquinone-8 [cytosol] | several | - | - | -
rxn32502_c: - | L-Glutamate [extracellular] + L-Proline [extracellular] <-> L-Glutamate [cytosol] + L-Proline [cytosol] | several | - | - | -
rxn09300_c: Thiamine transport via diffusion (extracellular to periplasm) | Thiamin [extracellular] <-> Thiamin [cytosol] | several | - | - | -
rxn13097_c: Vitamin B6 Transport (Plasma Membrane) | Pyridoxol [extracellular] <-> Pyridoxol [cytosol] | several | - | - | -
rxn31584_c: Light_rxn_1 | 2 NADPH [cytosol] + O2 [cytosol] + 14 H+ [cytosol] -> 2 H2O [extracellular] + 2 NADP [cytosol] + 12 H+ [extracellular] | several | - | - | -
rxn42988_c: Cotransport of L-serine and H+ | 2 L-Serine [extracellular] + 2 H+ [extracellular] <-> 2 L-Serine [cytosol] + 2 H+ [cytosol] | several | - | - | -
rxn09166_c: Pantothenate transport via diffusion (extracellular to periplasm) | PAN [extracellular] <-> PAN [cytosol] | several | - | - | -
rxn05169_c: Atp Phosphohydrolase (Polar-Amino-Acid-Importing) | L-Threonine [extracellular] + H2O [extracellular] + ATP [cytosol] -> ADP [cytosol] + Phosphate [cytosol] + H+ [cytosol] + L-Threonine [cytosol] | several | 3.6.3.21 | - | -
rxn09307_c: L-threonine transport via diffusion (extracellular to periplasm) | L-Threonine [extracellular] <-> L-Threonine [cytosol] | several | - | - | -
rxn05730_c: Tetrathionate transport in via proton symport | Tetrathionate [extracellular] + H+ [extracellular] <-> Tetrathionate [cytosol] + H+ [cytosol] | several | - | - | -
rxn05563_c: Glucose-6-phosphate transport via phosphate antiport | D-glucose-6-phosphate [extracellular] + 2 Phosphate [extracellular] <-> 2 Phosphate [cytosol] + D-glucose-6-phosphate [cytosol] | several | - | - | -
rxn12575_c: D-Glucose 6-phosphate transport via proton symport | H+ [extracellular] + D-glucose-6-phosphate [extracellular] <-> H+ [cytosol] + D-glucose-6-phosphate [cytosol] | several | - | - | -
rxn09228_c: ribose transport via diffusion (extracellular to periplasm) | D-Ribose [extracellular] <-> D-Ribose [cytosol] | several | - | - | -
rxn05616_c: magnesium transport in/out via permease (no H+) | Mg [extracellular] <-> Mg [cytosol] | several | 1.A.35.-.- | - | -
rxn05220_c: Trans-Rxnbwi-115362.Ce.Maizeexp.Asn_Asn | L-Asparagine [extracellular] <-> L-Asparagine [cytosol] | several | - | - | -
rxn05560_c: D-fructose transport via PEP:Pyr PTS | D-Fructose [extracellular] + Phosphoenolpyruvate [cytosol] -> D-fructose-1-phosphate [cytosol] + Pyruvate [cytosol] | several | - | - | -
rxn05224_c: Riboflavin permease | Riboflavin [extracellular] <-> Riboflavin [cytosol] | several | - | - | -
rxn08186_c: calcium (Ca+2) transport via diffusion (extracellular to periplasm) | Ca2+ [extracellular] <-> Ca2+ [cytosol] | several | - | - | -
rxn08241_c: cobalt (Co+2) transport via diffusion (extracellular to periplasm) | Co2+ [extracellular] <-> Co2+ [cytosol] | several | - | - | -
rxn29082_c: TRANS-RXN-227.cm | Citrulline [extracellular] <-> Citrulline [cytosol] | several | - | - | -
rxn18579_c: ATP phosphohydrolase (polar-amino-acid-importing) | H2O [extracellular] + ATP [cytosol] + L-Tyrosine [extracellular] -> ADP [cytosol] + Phosphate [cytosol] + H+ [cytosol] + L-Tyrosine [cytosol] | several | 3.6.3.21 | - | -
rxn47471_c: Cotransport of L-methionine and H+ | 2 L-Methionine [extracellular] + 2 H+ [extracellular] <-> 2 L-Methionine [cytosol] + 2 H+ [cytosol] | several | - | - | -
rxn10867_c: Nicotinamide Transport | Nicotinamide [extracellular] <-> Nicotinamide [cytosol] | several | - | - | -
rxn10577_c: Nitrogen exchange, diffusion | N2 [extracellular] <-> N2 [cytosol] | several | - | - | -
rxn08233_c: Chloride/Proton Antiport | 2 Cl- [extracellular] + H+ [extracellular] <-> H+ [cytosol] + 2 Cl- [cytosol] | several | - | - | -
rxn08377_c: deoxyuridine transport via diffusion (extracellular to periplasm) | Deoxyuridine [extracellular] <-> Deoxyuridine [cytosol] | several | - | - | -
rxn08947_c: manganese transport in via permease (no H+) | Mn2+ [extracellular] <-> Mn2+ [cytosol] | several | - | - | -
rxn08293_c: deoxyadenosine transport via diffusion (extracellular to periplasm) | Deoxyadenosine [extracellular] <-> Deoxyadenosine [cytosol] | several | - | - | -
rxn46214_c: Cotransport of L-leucine and H+ | 2 L-Leucine [extracellular] + 2 H+ [extracellular] <-> 2 H+ [cytosol] + 2 L-Leucine [cytosol] | several | - | - | -
rxn29122_c: TRANS-RXN0-240.cp | BIOT [extracellular] <-> BIOT [cytosol] | several | - | - | -
rxn05222_c: tryptophan uptake | L-Tryptophan [extracellular] <-> L-Tryptophan [cytosol] | several | - | - | -
rxn08672_c: guanosine transport via diffusion (extracellular to periplasm) | Guanosine [extracellular] <-> Guanosine [cytosol] | several | - | - | -
rxn08169_c: Aspartate transport via proton symport (2 H) (periplasm) | L-Aspartate [extracellular] + 2 H+ [extracellular] <-> L-Aspartate [cytosol] + 2 H+ [cytosol] | several | - | - | -
rxn27379_c: sodium independent glutamine/arginine exchange | L-Arginine [extracellular] + L-Glutamine [extracellular] <-> L-Arginine [cytosol] + L-Glutamine [cytosol] | several | - | - | -
rxn05244_c: Trans-Rxnbwi-115637.Ce.Maizeexp.Ile_Ile | H+ [extracellular] + L-Isoleucine [extracellular] <-> H+ [cytosol] + L-Isoleucine [cytosol] | several | - | - | -
rxn05151_c: Atp Phosphohydrolase (Polar-Amino-Acid-Importing) | L-Lysine [extracellular] + H2O [extracellular] + ATP [cytosol] -> ADP [cytosol] + Phosphate [cytosol] + L-Lysine [cytosol] + H+ [cytosol] | several | 3.6.3.21 | - | -
rxn42058_c: Cotransport of L-glycine and H+ | 2 Glycine [extracellular] + 2 H+ [extracellular] <-> 2 Glycine [cytosol] + 2 H+ [cytosol] | several | - | - | -
rxn05226_c: D-Glucose Transport Via Pep:Pyr Pts | D-Glucose [extracellular] + Phosphoenolpyruvate [cytosol] -> Pyruvate [cytosol] + D-glucose-6-phosphate [cytosol] | several | - | - | -